Path2Models BMID000000142665: Nicotinate and nicotinamide metabolism
Organism: Escherichia coli (strain 'clone D i14')
19 reactions and 17 genes.
The model assigns no subsystems; reactions are grouped by the KEGG pathway of their KEGG reaction, so a group may be only a fragment of its pathway. Arrows are two-way because the pipeline did not curate directions.

reaction | equation | compartment | EC | gene rule | PMID
L-aspartate:oxygen oxidoreductase | H(+) + hydrogen peroxide + Iminoaspartate <-> dioxygen + L-aspartate(1-) | intracellular | 1.4.3.16 | i14_2893 | -
L-aspartate:NADP+ oxidoreductase (deaminating) | H(+) + H(+) + Iminoaspartate + NADPH <-> L-aspartate(1-) + NADP(+) | intracellular | 1.4.1.21 | i14_2893 | -
L-aspartate:NAD+ oxidoreductase (deaminating) | H(+) + H(+) + NADH(2-) + Iminoaspartate <-> L-aspartate(1-) + NAD(+) | intracellular | 1.4.1.21 | i14_2893 | -
deamido-NAD+:ammonia ligase (AMP-forming) | H(+) + diphosphate(3-) + AMP + NAD(+) <-> NH4(+) + ATP + deamido-NAD(2-) | intracellular | 6.3.1.5, 6.3.5.1 | i14_1959 | -
Deamino-NAD+ nucleotidohydrolase | H2O + deamido-NAD(2-) <-> 2 H(+) + AMP + nicotinate beta-D-ribonucleotide | intracellular | 3.6.1.22, 3.6.1.9 | i14_4543 | -
Nicotinate-nucleotide:pyrophosphate phosphoribosyltransferase (carboxylating) | 2 H(+) + 5-phosphoribosyl diphosphate + quinolinate(2-) <-> diphosphate(3-) + CO(2) + nicotinate beta-D-ribonucleotide | intracellular | 2.4.2.19 | i14_0118 | -
Nicotinate D-ribonucleotide phosphohydrolase | nicotinate beta-D-ribonucleotide + H2O <-> beta-D-ribosylnicotinate + phosphate | intracellular | 3.1.3.5 | i14_0575 or i14_2631 or i14_3038 or i14_4969 | -
Nicotinate D-ribonucleoside:orthophosphate ribosyltransferase | H(+) + nicotinate + alpha-D-ribose 1-phosphate(2-) <-> beta-D-ribosylnicotinate + phosphate | intracellular | 2.4.2.1 | i14_4981 | -
ATP:nicotinamide-nucleotide adenylyltransferase | H(+) + nicotinate beta-D-ribonucleotide + ATP <-> diphosphate(3-) + deamido-NAD(2-) | intracellular | 2.7.7.1, 2.7.7.18 | i14_0699 | -
Deamido-NAD+:L-glutamine amido-ligase (AMP-forming) | H2O + ATP + deamido-NAD(2-) + L-glutamine zwitterion <-> H(+) + diphosphate(3-) + AMP + NAD(+) + L-glutamate | intracellular | 6.3.1.5, 6.3.5.1 | i14_1959 | -
NAD+ phosphohydrolase | H2O + NAD(+) <-> 2 H(+) + AMP + beta-nicotinamide D-ribonucleotide | intracellular | 3.6.1.22, 3.6.1.9, 6.5.1.2 | i14_4543 | -
ATP:nicotinamide-nucleotide adenylyltransferase | H(+) + ATP + beta-nicotinamide D-ribonucleotide <-> diphosphate(3-) + NAD(+) | intracellular | 2.7.7.1, 2.7.7.18 | i14_0699 | -
ATP:NAD+ 2'-phosphotransferase | H(+) + NADP(+) + ADP <-> ATP + NAD(+) | intracellular | 2.7.1.23 | i14_2932 or i14_1814 or i14_1815 or i14_4514 | -
NADPH:NAD+ oxidoreductase | NADPH + NAD(+) <-> NADH(2-) + NADP(+) | intracellular | 1.6.1.1, 1.6.1.2 | i14_4514 or i14_1814 or i14_1815 or i14_2932 | -
Nicotinate D-ribonucleotide:diphosphate phosphoribosyltransferase | H(+) + nicotinate + 5-phosphoribosyl diphosphate <-> diphosphate(3-) + nicotinate beta-D-ribonucleotide | intracellular | 2.4.2.11 | i14_0982 | -
Nicotinamide ribonucleotide phosphohydrolase | H2O + beta-nicotinamide D-ribonucleotide <-> beta-nicotinamide D-riboside + phosphate | intracellular | 3.1.3.5 | i14_0575 or i14_2631 or i14_3038 or i14_4969 | -
N-Ribosylnicotinamide:orthophosphate ribosyltransferase | H(+) + nicotinamide + alpha-D-ribose 1-phosphate(2-) <-> beta-nicotinamide D-riboside + phosphate | intracellular | 2.4.2.1 | i14_4981 | -
Nicotinamide amidohydrolase | H2O + nicotinamide <-> NH4(+) + nicotinate | intracellular | 3.5.1.19 | i14_1991 | -
glycerone phosphate:iminosuccinate alkyltransferase (cyclizing) | Iminoaspartate + glycerone phosphate <-> 2 H2O + quinolinate(2-) + phosphate | intracellular | 2.5.1.72 | i14_0793 | -

Genes: i14_4543, i14_2893, i14_0793, i14_0118, i14_0575, i14_2631, i14_3038, i14_4969, i14_4981, i14_0699, i14_1959, i14_0982, i14_1991, i14_2932, i14_1814, i14_1815, i14_4514